One subsystem of Diaphorobacter-nitroreducens (paromita98/RECONSTRUCTION-OF-GENOME-SCALE-METABOLIC-MODEL), a genome-scale metabolic model of Diaphorobacter nitroreducens: 5 reactions and 2 genes.

1. S-Adenosyl-L-methionine:uroporphyrin-III C-methyltransferase, EC 2.1.1.107
   2 S-Adenosyl-L-methionine + UroporphyrinogenIII <=> H+ + 2 S-Adenosyl-homocysteine + Precorrin 2  (cytosol)
   Genes: NZ_CP016278_1_446737_446018
   KEGG R03194; MetaNetX MNXR105137

2. S-adenosyl-L-methionine:uroporphyrinogen-III C-methyltransferase, EC 2.1.1.107
   S-Adenosyl-L-methionine + UroporphyrinogenIII <=> H+ + S-Adenosyl-homocysteine + Precorrin 1  (cytosol)
   Genes: NZ_CP016278_1_446737_446018
   KEGG R07237; MetaNetX MNXR110922

3. S-adenosyl-L-methionine:precorrin-1 C-methyltransferase, EC 2.1.1.107
   S-Adenosyl-L-methionine + Precorrin 1 <=> S-Adenosyl-homocysteine + Precorrin 2  (cytosol)
   Genes: NZ_CP016278_1_446737_446018
   KEGG R07238; MetaNetX MNXR110923

4. S-Adenosyl-L-methionine:uroporphyrin-III C-methyltransferase, EC 1.3.1.76
   NAD + Precorrin 2 => 2 H+ + NADH + Sirohydrochlorin  (cytosol)
   KEGG R03947; MetaNetX MNXR104373

5. cobyrinate:L-glutamine amido-ligase (ADP-forming), EC 6.3.5.11
   2 H2O + 2 ATP + 2 L-Glutamine + Cobyrinate => 2 Phosphate + 2 H+ + 2 ADP + 2 L-Glutamate + Cob(II)yrinate diamide  (cytosol)
   Genes: NZ_CP016278_1_2126960_2125632

Subsystem: cob(II)yrinate a,c-diamide biosynthesis I (early cobalt insertion)